Amino acid metabolism: Valine, Leucine and Isoleucine biosynthesis in an organism or community that the file does not name
Subsystem of SRR9206447.asm1 (Gibbons-Lab/2021_microbiome_course_data), a genome-scale metabolic model of an organism or community that the file does not name. It holds 3 reactions and 3 genes.
The model file names no subsystems; reactions are grouped by the subsystem or pathway that their identifiers have in BiGG, VMH, KEGG or MetaCyc, so a group may be only a fragment of its pathway.

1. Acetolactate synthase (step 2) (ACLSb)
   2-(alpha-Hydroxyethyl)thiamine diphosphate + Pyruvate -> (S)-2-Acetolactate + Thiamine diphosphate  (cytosol)
   Genes: k141_123_243 or k141_20_30

2. Ketol-acid reductoisomerase (KARI_1)
   (S)-2-Aceto-2-hydroxybutanoate -> (R)-3-Hydroxy-3-methyl-2-oxopentanoate  (cytosol)
   Genes: k141_123_240

3. Ketol-acid reductoisomerase, (R)-2,3-Dihydroxy-3-methylpentanoate forming (KARI_23dhmp_1)
   (R)-3-Hydroxy-3-methyl-2-oxopentanoate + H+ + NADPH -> (R)-2,3-Dihydroxy-3-methylpentanoate + NADP+  (cytosol)
   Genes: k141_123_240

Genes: k141_123_243, k141_20_30, k141_123_240